One subsystem of AGORA2 Coprococcus sp HPP0048, a genome-scale metabolic model of Coprococcus sp HPP0048, version 2.01: 22 reactions and 19 genes.

1. Carbamoyl-Phosphate Synthase (Glutamine-Hydrolysing), EC 6.3.5.5
   2 ATP + L-glutamine + Water + Bicarbonate => 2 ADP + Carbamoyl phosphate + L-glutamate + 2 proton + hydrogenphosphate  (cytosol)
   Genes: unknown gene and HMPREF1216_RS10410

2. aspartate carbamoyltransferase, EC 2.1.3.2
   L-aspartate + Carbamoyl phosphate => N-Carbamoyl-L-aspartate + proton + hydrogenphosphate  (cytosol)
   Genes: HMPREF1216_RS06000 or HMPREF1216_RS06005

3. Dihydroorotase, EC 3.5.2.3
   (S)-dihydroorotate + Water <=> N-Carbamoyl-L-aspartate + proton  (cytosol)
   Genes: HMPREF1216_RS12145

4. dihydoorotic acid dehydrogenase (quinone8), EC 1.3.5.2
   (S)-dihydroorotate + Ubiquinone-8 => Orotate + Ubiquinol-8  (cytosol)
   Genes: HMPREF1216_RS12130 and HMPREF1216_RS12135

5. Orotidine-5-phosphate pyrophosphate phosphoribosyltransferase, EC 2.4.2.10
   Orotate + 5-Phospho-alpha-D-ribose 1-diphosphate => Orotidine 5-phosphate + Diphosphate  (cytosol)
   Genes: HMPREF1216_RS12125

6. Orotidine-5-Phosphate Decarboxylase, EC 4.1.1.23
   proton + Orotidine 5-phosphate => Carbon dioxide + UMP  (cytosol)
   Genes: HMPREF1216_RS12140

7. dihydroorotic acid (menaquinone-8), EC 1.3.5.2
   (S)-dihydroorotate + Menaquinone 8 => Menaquinol 8 + Orotate  (cytosol)
   Genes: HMPREF1216_RS12130 and HMPREF1216_RS12135

8. Uridine Kinase (ATP:Uridine), EC 2.7.1.213, 2.7.1.48
   ATP + Uridine => ADP + proton + UMP  (cytosol)
   Genes: HMPREF1216_RS03470 or HMPREF1216_RS02075

9. cytidine kinase (dCTP:Cytidine), EC 2.7.1.48
   Cytidine + dCTP => CMP + dCDP + proton  (cytosol)
   Genes: HMPREF1216_RS03470

10. cytidine kinase (dUTP:Cytidine), EC 2.7.1.48
   Cytidine + dUTP => CMP + dUDP + proton  (cytosol)
   Genes: HMPREF1216_RS03470

11. cytidine kinase (dATP:Cytidine), EC 2.7.1.48
   Cytidine + dATP => CMP + dADP + proton  (cytosol)
   Genes: HMPREF1216_RS03470

12. cytidine kinase (dGTP:Cytidine), EC 2.7.1.48
   Cytidine + dGTP => CMP + dGDP + proton  (cytosol)
   Genes: HMPREF1216_RS03470

13. cytidine kinase (dTTP:Cytidine), EC 2.7.1.48
   Cytidine + dTTP => CMP + dTDP + proton  (cytosol)
   Genes: HMPREF1216_RS03470

14. uridine kinase (GTP:Uridine), EC 2.7.1.48
   GTP + Uridine => GDP + proton + UMP  (cytosol)
   Genes: HMPREF1216_RS03470 or HMPREF1216_RS02075

15. uridine kinase (ITP:Uridine), EC 2.7.1.48
   ITP(3-) + Uridine => proton + IDP(3-) + UMP  (cytosol)
   Genes: HMPREF1216_RS03470 or HMPREF1216_RS02075

16. uridine kinase (UTP:Uridine), EC 2.7.1.48
   Uridine + UTP => proton + UDP + UMP  (cytosol)
   Genes: HMPREF1216_RS03470

17. uridine kinase (dCTP:Uridine), EC 2.7.1.48
   dCTP + Uridine => dCDP + proton + UMP  (cytosol)
   Genes: HMPREF1216_RS03470

18. uridine kinase (dUTP:Uridine), EC 2.7.1.48
   dUTP + Uridine => dUDP + proton + UMP  (cytosol)
   Genes: HMPREF1216_RS03470

19. uridine kinase (dATP:Uridine), EC 2.7.1.48
   dATP + Uridine => dADP + proton + UMP  (cytosol)
   Genes: HMPREF1216_RS03470

20. uridine kinase (dGTP:Uridine), EC 2.7.1.48
   dGTP + Uridine => dGDP + proton + UMP  (cytosol)
   Genes: HMPREF1216_RS03470

21. uridine kinase (dTTP:Uridine), EC 2.7.1.48
   dTTP + Uridine => dTDP + proton + UMP  (cytosol)
   Genes: HMPREF1216_RS03470

22. yUMP synthetase, EC 4.2.1.70
   alpha-D-Ribose 5-phosphate + uracil <=> Water + Pseudouridine 5-phosphate  (cytosol)
   Genes: (HMPREF1216_RS03645 and (HMPREF1216_RS07425 or HMPREF1216_RS05535 or HMPREF1216_RS07940)) or unknown genes and HMPREF1216_RS05020 and unknown gene and (HMPREF1216_RS02085 or HMPREF1216_RS04145 or HMPREF1216_RS10120) and HMPREF1216_RS05000)

Subsystem: Pyrimidine synthesis